A KEGG organism pathway
Organism: Sulfitobacter sp. DSM 110093 (Prokaryotes > Bacteria > Alphaproteobacteria > Rhodobacterales)
Derived from the reference map by orthology, which does not show that the pathway is active here.
Only part of this genome's gene assignments is listed here.

[Genes]
  pnp (DSM110093_00475): Polyribonucleotide nucleotidyltransferase [K00962; EC 2.7.7.8]
  rho (DSM110093_00074): transcription termination factor Rho [K03628]
  groL1 (DSM110093_00752): chaperonin GroEL [K04077; EC 5.6.1.7]

Name of this pathway: RNA degradation - Sulfitobacter sp. DSM 110093
KEGG pathway sulm03018
Class: Genetic Information Processing > Folding, sorting and degradation
